Amino Sugar and Nucleotide Sugar Metabolism III (SMP0436473)

Organism: Escherichia coli O103:H2 str. 12009
Category: Metabolite Pathway / Metabolic

Description:
The synthesis of amino sugars and nucleotide sugars starts with the phosphorylation of N-Acetylmuramic acid (MurNac) through its transport from the periplasmic space to the cytoplasm. Once in the cytoplasm, MurNac and water undergo a reversible reaction catalyzed by N-acetylmuramic acid 6-phosphate etherase, producing a D-lactic acid and N-Acetyl-D-Glucosamine 6-phosphate. This latter compound can also be introduced into the cytoplasm through a phosphorylating PTS permase in the inner membrane that allows for the transport of N-Acetyl-D-glucosamine from the periplasmic space. N-Acetyl-D-Glucosamine 6-phosphate can also be obtained from chitin dependent reactions. Chitin is hydrated through a bifunctional chitinase to produce chitobiose. This in turn gets hydrated by a beta-hexosaminidase to produce N-acetyl-D-glucosamine. The latter undergoes an atp dependent phosphorylation leading to the production of N-Acetyl-D-Glucosamine 6-phosphate. N-Acetyl-D-Glucosamine 6-phosphate is then be deacetylated in order to produce Glucosamine 6-phosphate through a N-acetylglucosamine-6-phosphate deacetylase. This compound can either be isomerized or deaminated into Beta-D-fructofuranose 6-phosphate through a glucosamine-fructose-6-phosphate aminotransferase and a glucosamine-6-phosphate deaminase respectively. Glucosamine 6-phosphate undergoes a reversible reaction to glucosamine 1 phosphate through a phosphoglucosamine mutase. This compound is then acetylated through a bifunctional protein glmU to produce a N-Acetyl glucosamine 1-phosphate. N-Acetyl glucosamine 1-phosphate enters the nucleotide sugar synthesis by reacting with UTP and hydrogen ion through a bifunctional protein glmU releasing pyrophosphate and a Uridine diphosphate-N-acetylglucosamine.This compound can either be isomerized into a UDP-N-acetyl-D-mannosamine or undergo a reaction with phosphoenolpyruvic acid through UDP-N-acetylglucosamine 1-carboxyvinyltransferase releasing a phosphate and a UDP-N-Acetyl-alpha-D-glucosamine-enolpyruvate. UDP-N-acetyl-D-mannosamine undergoes a NAD dependent dehydrogenation through a UDP-N-acetyl-D-mannosamine dehydrogenase, releasing NADH, a hydrogen ion and a UDP-N-Acetyl-alpha-D-mannosaminuronate, This compound is then used in the production of enterobacterial common antigens. UDP-N-Acetyl-alpha-D-glucosamine-enolpyruvate is reduced through a NADPH dependent UDP-N-acetylenolpyruvoylglucosamine reductase, releasing a NADP and a UDP-N-acetyl-alpha-D-muramate. This compound is involved in the D-glutamine and D-glutamate metabolism.

References:
PMID 321007, PMID 3022232, PMID 8905232, PMID 9097039, PMID 9278503, PMID 16738553, PMID 1537791, PMID 8169209, PMID 7961613, PMID 14511906, PMID 2549364, PMID 1593646, PMID 2457575, PMID 2411636, PMID 2960675